Organism: Rattus norvegicus
Category: Metabolic
Propagated by homology from PW019764

## Summary
A triglyceride (TG, triacylglycerol, TAG, or triacylglyceride) is an ester derived from glycerol and three fatty acids. Triglycerides are the main constituents of body fat in humans and other animals, as well as vegetable fat. They are also present in the blood to enable the bidirectional transference of adipose fat and blood glucose from the liver, and are a major component of human skin oils. (Wikipedia) De novo biosynthesis of triglycerides is also known as the phosphatidic acid pathway, and it is mainly associated with the liver and adipose tissue. All membrane-localized enzymes are coloured dark green in the image. First, dihydroxyacetone phosphate (or glycerone phosphate) from glycolysis is used by the cytosolic enzyme glycerol-3-phosphate dehydrogenase [NAD(+)] to synthesize sn-glycerol 3-phosphate. Second, the mitochondrial outer membrane enzyme glycerol-3-phosphate acyltransferase esterifies an acyl-group to the sn-1 position of sn-glycerol 3-phosphate to form 1-acyl-sn-glycerol 3-phosphate (lysophosphatidic acid or LPA). The next three steps are localized to the endoplasmic reticulum membrane. The enzyme 1-acyl-sn-glycerol-3-phosphate acyltransferase converts LPA into phosphatidic acid (1,2-diacyl-sn-glycerol 3-phosphate) by esterifying an acyl-group to the sn-2 position of the glycerol backbone. Next, magnesium-dependent phosphatidate phosphatase catalyzes the conversion of phosphatidic acid into diacylglycerol. Last, the enzyme diacylglycerol O-acyltransferase synthesizes triacylglycerol from diacylglycerol and a fatty acyl-CoA.

## Proteins
Glycerol-3-phosphate dehydrogenase [NAD(+)], cytoplasmic (Gpd1, Q5I0F4)

## Metabolites
Coenzyme A; DG(20:0/15:0/0:0); Dihydroxyacetone phosphate; Eicosanoyl-CoA; Glycerol 3-phosphate; Hydrogen Ion; LysoPA(20:0/0:0); Myristoleoyl-CoA; NAD; NADH; PA(20:0/15:0); Pentadecanoyl-CoA; Phosphate; TG(20:0/15:0/14:1(9Z)); Water

## Reactions among these elements
1. Dihydroxyacetone phosphate + NADH => Glycerol 3-phosphate + NAD; enzyme: Glycerol-3-phosphate dehydrogenase [NAD(+)], cytoplasmic
2. Eicosanoyl-CoA + Glycerol 3-phosphate => Coenzyme A + LysoPA(20:0/0:0); enzyme: Glycerol-3-phosphate acyltransferase (Gpat2)
3. LysoPA(20:0/0:0) + Pentadecanoyl-CoA => Coenzyme A + PA(20:0/15:0); enzyme: 1-Acyl-sn-glycerol-3-phosphate acyltransferase
4. PA(20:0/15:0) + Water => DG(20:0/15:0/0:0) + Phosphate; enzyme: Phosphatidate phosphatase
5. DG(20:0/15:0/0:0) + Myristoleoyl-CoA => TG(20:0/15:0/14:1(9Z)) + Coenzyme A; enzyme: Diacylglycerol O-acyltransferase

Pathway: De Novo Triacylglycerol Biosynthesis TG(20:0/15:0/14:1(9Z)) (PW170535)